One subsystem of azospira_genomic (mishakula-group/community_sampling), a genome-scale metabolic model of an organism or community that the file does not name: 4 reactions and 5 genes.
The model file names no subsystems; reactions are grouped by the subsystem or pathway that their identifiers have in BiGG, VMH, KEGG or MetaCyc, so a group may be only a fragment of its pathway.

- 0.01 agri_rxn02345_agri_c0_agri_c upper bound [fraction_reaction] + (S)-3-Hydroxybutyryl-CoA0 [agri_c] <=> 0.01 agri_rxn02345_agri_c0_agri_c lower bound [fraction_reaction] + (R)-3-Hydroxybutanoyl-CoA0 [agri_c]. (S)-3-Hydroxybutanoyl-CoA 3-epimerase (EC 5.1.2.3), no gene assigned.
- 0.01 agri_rxn03251_agri_c0_agri_c upper bound [fraction_reaction] + H+0 [agri_c] + FAD0 [agri_c] + Hexanoyl-CoA0 [agri_c] <=> 0.01 agri_rxn03251_agri_c0_agri_c lower bound [fraction_reaction] + FADH20 [agri_c] + (2E)-Hexenoyl-CoA0 [agri_c]. Hexanoyl-CoA:(acceptor) 2,3-oxidoreductase (EC 1.3.8.1), encoded by agri_NZ_CP026363_1_1410226_1411398 or agri_NZ_CP026363_1_3812769_3811636 or agri_NZ_CP026363_1_959777_960898 or agri_NZ_CP026363_1_960993_962129.
- 0.01 agri_rxn03253_agri_c0_agri_c upper bound [fraction_reaction] + H+0 [agri_c] + FAD0 [agri_c] + Decanoyl-CoA0 [agri_c] <=> 0.01 agri_rxn03253_agri_c0_agri_c lower bound [fraction_reaction] + FADH20 [agri_c] + (2E)-Decenoyl-CoA0 [agri_c]. Decanoyl-CoA:(acceptor) 2,3-oxidoreductase (EC 1.3.8.8), no gene assigned.
- cis,cis-3,6-Dodecadienoyl-CoA0 [agri_c] + 0.01 agri_rxn03254_agri_c0_agri_c upper bound [fraction_reaction] <=> trans,cis-Lauro-2,6-dienoyl-CoA0 [agri_c] + 0.01 agri_rxn03254_agri_c0_agri_c lower bound [fraction_reaction]. cis,cis-3,6-Dodecadienoyl-CoA delta3-cis-delta2-trans-isomerase (EC 5.3.3.8), encoded by agri_NZ_CP026363_1_1406499_1408904.

Genes: agri_NZ_CP026363_1_1410226_1411398, agri_NZ_CP026363_1_3812769_3811636, agri_NZ_CP026363_1_959777_960898, agri_NZ_CP026363_1_960993_962129, agri_NZ_CP026363_1_1406499_1408904

Subsystem: Fatty Acid Degradation